One subsystem of AUG25_reduced_model_CF_WT_P6_Bio141 (LewisLabUCSD/iCHO3K), a genome-scale metabolic model of an organism or community that the file does not name: 870 reactions and 199 genes (part 4 of 6).

reaction | equation | compartment | EC | gene rule | PMID
L-serine/L-cysteine Na-dependent exchange (Ser-L in) | l-cysteine [cytosol] + sodium [extracellular space] + l-serine [extracellular space] => l-serine [cytosol] + l-cysteine [extracellular space] + sodium [cytosol] | several | - | Slc1a5 | -
L-cysteine/L-threonine Na-dependent exchange (Cys-L in) | l-threonine [cytosol] + l-cysteine [extracellular space] + sodium [extracellular space] => l-cysteine [cytosol] + sodium [cytosol] + l-threonine [extracellular space] | several | - | Slc1a5 | -
L-cysteine/L-threonine Na-dependent exchange (Thr-L in) | l-cysteine [cytosol] + sodium [extracellular space] + l-threonine [extracellular space] => l-threonine [cytosol] + l-cysteine [extracellular space] + sodium [cytosol] | several | - | Slc1a5 | -
Amino Acid-Polyamine-Organocation (APC) TCDB:2.A.3.8.1 | l-cysteine [cytosol] + l-serine [extracellular space] <=> l-serine [cytosol] + l-cysteine [extracellular space] | several | - | Slc7a5 | -
Amino Acid-Polyamine-Organocation (APC) TCDB:2.A.3.8.1 | l-cysteine [cytosol] + l-tryptophan [extracellular space] <=> l-tryptophan [cytosol] + l-cysteine [extracellular space] | several | - | Slc7a5 | -
Amino Acid-Polyamine-Organocation (APC) TCDB:2.A.3.8.1 | l-cysteine [cytosol] + l-tyrosine [extracellular space] <=> l-tyrosine [cytosol] + l-cysteine [extracellular space] | several | - | Slc7a5 | -
Amino Acid-Polyamine-Organocation (APC) TCDB:2.A.3.8.1 | l-leucine [cytosol] + l-cysteine [extracellular space] <=> l-cysteine [cytosol] + l-leucine [extracellular space] | several | - | Slc7a5 and Slc3a2 | -
Amino Acid-Polyamine-Organocation (APC) TCDB:2.A.3.8.1 | l-proline [cytosol] + l-cysteine [extracellular space] <=> l-cysteine [cytosol] + l-proline [extracellular space] | several | - | Slc7a5 and Slc3a2 | -
Amino Acid-Polyamine-Organocation (APC) TCDB:2.A.3.8.1 | l-valine [cytosol] + l-cysteine [extracellular space] <=> l-cysteine [cytosol] + l-valine [extracellular space] | several | - | Slc7a5 and Slc3a2 | -
Amino Acid-Polyamine-Organocation (APC) TCDB:2.A.3.8.1 | l-threonine [cytosol] + l-cysteine [extracellular space] <=> l-cysteine [cytosol] + l-threonine [extracellular space] | several | - | Slc7a5 and Slc3a2 | -
Amino Acid-Polyamine-Organocation (APC) TCDB:2.A.3.8.1 | l-homoserine [cytosol] + l-cysteine [extracellular space] <=> l-cysteine [cytosol] + l-homoserine [extracellular space] | several | - | Slc7a5 and Slc3a2 | -
Amino Acid-Polyamine-Organocation (APC) TCDB:2.A.3.8.1 | l-isoleucine [cytosol] + l-cysteine [extracellular space] <=> l-cysteine [cytosol] + l-isoleucine [extracellular space] | several | - | Slc7a5 and Slc3a2 | -
Y+LAT2 Utilized transport | l-cysteine [cytosol] + glycine [extracellular space] + sodium [extracellular space] => glycine [cytosol] + l-cysteine [extracellular space] + sodium [cytosol] | several | - | Slc7a6 and Slc3a2 | -
Y+LAT2 Utilized transport | glycine [cytosol] + l-cysteine [extracellular space] + sodium [extracellular space] => l-cysteine [cytosol] + glycine [extracellular space] + sodium [cytosol] | several | - | Slc7a6 and Slc3a2 | -
Y+LAT2 Utilized transport | l-cysteine [cytosol] + sodium [extracellular space] + l-methionine [extracellular space] => l-methionine [cytosol] + l-cysteine [extracellular space] + sodium [cytosol] | several | - | Slc7a6 and Slc3a2 | -
Y+LAT2 Utilized transport | l-methionine [cytosol] + l-cysteine [extracellular space] + sodium [extracellular space] => l-cysteine [cytosol] + sodium [cytosol] + l-methionine [extracellular space] | several | - | Slc7a6 and Slc3a2 | -
Y+LAT2 Utilized transport | l-cysteine [cytosol] + sodium [extracellular space] + l-tryptophan [extracellular space] => l-tryptophan [cytosol] + l-cysteine [extracellular space] + sodium [cytosol] | several | - | Slc7a6 and Slc3a2 | -
Y+LAT2 Utilized transport | l-tryptophan [cytosol] + l-cysteine [extracellular space] + sodium [extracellular space] => l-cysteine [cytosol] + sodium [cytosol] + l-tryptophan [extracellular space] | several | - | Slc7a6 and Slc3a2 | -
Y+LAT2 Utilized transport | l-cysteine [cytosol] + sodium [extracellular space] + l-phenylalanine [extracellular space] => l-phenylalanine [cytosol] + l-cysteine [extracellular space] + sodium [cytosol] | several | - | Slc7a6 and Slc3a2 | -
Y+LAT2 Utilized transport | l-phenylalanine [cytosol] + l-cysteine [extracellular space] + sodium [extracellular space] => l-cysteine [cytosol] + sodium [cytosol] + l-phenylalanine [extracellular space] | several | - | Slc7a6 and Slc3a2 | -
Y+LAT2 Utilized transport | l-cysteine [cytosol] + sodium [extracellular space] + l-tyrosine [extracellular space] => l-tyrosine [cytosol] + l-cysteine [extracellular space] + sodium [cytosol] | several | - | Slc7a6 and Slc3a2 | -
Y+LAT2 Utilized transport | l-tyrosine [cytosol] + l-cysteine [extracellular space] + sodium [extracellular space] => l-cysteine [cytosol] + sodium [cytosol] + l-tyrosine [extracellular space] | several | - | Slc7a6 and Slc3a2 | -
Y+LAT2 Utilized transport | l-cysteine [cytosol] + l-leucine [extracellular space] + sodium [extracellular space] => l-leucine [cytosol] + l-cysteine [extracellular space] + sodium [cytosol] | several | - | Slc7a6 and Slc3a2 | -
Y+LAT2 Utilized transport | l-leucine [cytosol] + l-cysteine [extracellular space] + sodium [extracellular space] => l-cysteine [cytosol] + l-leucine [extracellular space] + sodium [cytosol] | several | - | Slc7a6 and Slc3a2 | -
Y+LAT2 Utilized transport | l-cysteine [cytosol] + sodium [extracellular space] + l-proline [extracellular space] => l-proline [cytosol] + l-cysteine [extracellular space] + sodium [cytosol] | several | - | Slc7a6 and Slc3a2 | -
Y+LAT2 Utilized transport | l-proline [cytosol] + l-cysteine [extracellular space] + sodium [extracellular space] => l-cysteine [cytosol] + sodium [cytosol] + l-proline [extracellular space] | several | - | Slc7a6 and Slc3a2 | -
Y+LAT2 Utilized transport | l-cysteine [cytosol] + sodium [extracellular space] + l-valine [extracellular space] => l-valine [cytosol] + l-cysteine [extracellular space] + sodium [cytosol] | several | - | Slc7a6 and Slc3a2 | -
Y+LAT2 Utilized transport | l-valine [cytosol] + l-cysteine [extracellular space] + sodium [extracellular space] => l-cysteine [cytosol] + sodium [cytosol] + l-valine [extracellular space] | several | - | Slc7a6 and Slc3a2 | -
Y+LAT2 Utilized transport | l-cysteine [cytosol] + sodium [extracellular space] + l-homoserine [extracellular space] => l-homoserine [cytosol] + l-cysteine [extracellular space] + sodium [cytosol] | several | - | Slc7a6 and Slc3a2 | -
Y+LAT2 Utilized transport | l-homoserine [cytosol] + l-cysteine [extracellular space] + sodium [extracellular space] => l-cysteine [cytosol] + sodium [cytosol] + l-homoserine [extracellular space] | several | - | Slc7a6 and Slc3a2 | -
Y+LAT2 Utilized transport | l-cysteine [cytosol] + sodium [extracellular space] + l-isoleucine [extracellular space] => l-isoleucine [cytosol] + l-cysteine [extracellular space] + sodium [cytosol] | several | - | Slc7a6 and Slc3a2 | -
Y+LAT2 Utilized transport | l-isoleucine [cytosol] + l-cysteine [extracellular space] + sodium [extracellular space] => l-cysteine [cytosol] + sodium [cytosol] + l-isoleucine [extracellular space] | several | - | Slc7a6 and Slc3a2 | -
Amino Acid-Polyamine-Organocation (APC) TCDB:2.A.3.8.15 | l-cysteine [cytosol] + l-lysinium(1+) [extracellular space] => l-lysinium(1+) [cytosol] + l-cysteine [extracellular space] | several | - | (Slc7a6 or Slc7a9) and Slc3a2 | -
Y+LAT2 Utilized transport | l-lysinium(1+) [cytosol] + l-cysteine [extracellular space] + sodium [extracellular space] => l-cysteine [cytosol] + sodium [cytosol] + l-lysinium(1+) [extracellular space] | several | - | Slc7a6 and Slc3a2 | -
Amino Acid-Polyamine-Organocation (APC) TCDB:2.A.3.8.15 | ornithine [extracellular space] + l-cysteine [cytosol] => ornithine [cytosol] + l-cysteine [extracellular space] | several | - | (Slc7a6 or Slc7a9) and Slc3a2 | -
Y+LAT2 Utilized transport | ornithine [cytosol] + l-cysteine [extracellular space] + sodium [extracellular space] => ornithine [extracellular space] + l-cysteine [cytosol] + sodium [cytosol] | several | - | Slc7a6 and Slc3a2 | -
Amino Acid-Polyamine-Organocation (APC) TCDB:2.A.3.8.15 | l-cysteine [cytosol] + l-histidine [extracellular space] => l-histidine [cytosol] + l-cysteine [extracellular space] | several | - | (Slc7a6 or Slc7a9) and Slc3a2 | -
Y+LAT2 Utilized transport | l-histidine [cytosol] + l-cysteine [extracellular space] + sodium [extracellular space] => l-cysteine [cytosol] + sodium [cytosol] + l-histidine [extracellular space] | several | - | Slc7a6 and Slc3a2 | -
Y+LAT2 Utilized transport | ornithine [extracellular space] + l-histidine [cytosol] <=> ornithine [cytosol] + l-histidine [extracellular space] | several | - | Slc7a6 and Slc3a2 | -
Amino Acid-Polyamine-Organocation (APC) TCDB:2.A.3.8.15 | glycine [cytosol] + l-histidine [extracellular space] => l-histidine [cytosol] + glycine [extracellular space] | several | - | (Slc7a6 or Slc7a9) and Slc3a2 | -
glycine transport via sodium symport | glycine [extracellular space] + sodium [extracellular space] => glycine [cytosol] + sodium [cytosol] | several | - | Slc38a1 or Slc38a2 or Slc38a4 | -
Y+LAT2 Utilized transport | glycine [cytosol] + sodium [extracellular space] + l-serine [extracellular space] => l-serine [cytosol] + glycine [extracellular space] + sodium [cytosol] | several | - | Slc7a6 and Slc3a2 | -
Y+LAT2 Utilized transport | l-glutamine [cytosol] + glycine [extracellular space] + sodium [extracellular space] => glycine [cytosol] + sodium [cytosol] + l-glutamine [extracellular space] | several | - | Slc7a6 and Slc3a2 | -
L-serine/L-glutamine Na-dependent exchange (Gln-L in) | l-serine [cytosol] + sodium [extracellular space] + l-glutamine [extracellular space] => l-glutamine [cytosol] + sodium [cytosol] + l-serine [extracellular space] | several | - | Slc1a5 | -
L-glutamine reversible transport via sodium symport | sodium [extracellular space] + l-glutamine [extracellular space] <=> l-glutamine [cytosol] + sodium [cytosol] | several | - | Slc6a15 or (Slc6a19 and Cltrn) or (Slc6a19 and Ace2) | -
L-serine/L-glutamine Na-dependent exchange (Ser-L in) | l-glutamine [cytosol] + sodium [extracellular space] + l-serine [extracellular space] => l-serine [cytosol] + sodium [cytosol] + l-glutamine [extracellular space] | several | - | Slc1a5 | -
L-glutamine transport via sodium symport | sodium [extracellular space] + l-glutamine [extracellular space] => l-glutamine [cytosol] + sodium [cytosol] | several | - | Slc38a1 or Slc38a2 or Slc38a4 | -
L-threonine/L-glutamine Na-dependent exchange (Thr-L in) | l-glutamine [cytosol] + sodium [extracellular space] + l-threonine [extracellular space] => l-threonine [cytosol] + sodium [cytosol] + l-glutamine [extracellular space] | several | - | Slc1a5 | -
L-threonine/L-glutamine Na-dependent exchange (Gln-L in) | l-threonine [cytosol] + sodium [extracellular space] + l-glutamine [extracellular space] => l-glutamine [cytosol] + sodium [cytosol] + l-threonine [extracellular space] | several | - | Slc1a5 | -
Amino Acid-Polyamine-Organocation (APC) TCDB:2.A.3.8.1 | l-methionine [cytosol] + l-glutamine [extracellular space] <=> l-glutamine [cytosol] + l-methionine [extracellular space] | several | - | Slc7a5 | -
Amino Acid-Polyamine-Organocation (APC) TCDB:2.A.3.8.1 | l-tryptophan [cytosol] + l-glutamine [extracellular space] <=> l-glutamine [cytosol] + l-tryptophan [extracellular space] | several | - | Slc7a5 | -
Amino Acid-Polyamine-Organocation (APC) TCDB:2.A.3.8.1 | l-tyrosine [cytosol] + l-glutamine [extracellular space] <=> l-glutamine [cytosol] + l-tyrosine [extracellular space] | several | - | Slc7a5 | -
Amino Acid-Polyamine-Organocation (APC) TCDB:2.A.3.8.1 | l-leucine [cytosol] + l-glutamine [extracellular space] <=> l-glutamine [cytosol] + l-leucine [extracellular space] | several | - | Slc7a5 | -
Amino Acid-Polyamine-Organocation (APC) TCDB:2.A.3.8.1 | l-proline [cytosol] + l-glutamine [extracellular space] <=> l-glutamine [cytosol] + l-proline [extracellular space] | several | - | Slc7a5 | -
Amino Acid-Polyamine-Organocation (APC) TCDB:2.A.3.8.1 | l-valine [cytosol] + l-glutamine [extracellular space] <=> l-glutamine [cytosol] + l-valine [extracellular space] | several | - | Slc7a5 | -
Amino Acid-Polyamine-Organocation (APC) TCDB:2.A.3.8.1 | l-homoserine [cytosol] + l-glutamine [extracellular space] <=> l-glutamine [cytosol] + l-homoserine [extracellular space] | several | - | Slc7a5 | -
Amino Acid-Polyamine-Organocation (APC) TCDB:2.A.3.8.1 | l-isoleucine [cytosol] + l-glutamine [extracellular space] <=> l-glutamine [cytosol] + l-isoleucine [extracellular space] | several | - | Slc7a5 | -
Y+LAT2 Utilized transport | l-glutamine [cytosol] + sodium [extracellular space] + l-methionine [extracellular space] => l-methionine [cytosol] + sodium [cytosol] + l-glutamine [extracellular space] | several | - | Slc7a6 and Slc3a2 | -
Y+LAT2 Utilized transport | l-methionine [cytosol] + sodium [extracellular space] + l-glutamine [extracellular space] => l-glutamine [cytosol] + sodium [cytosol] + l-methionine [extracellular space] | several | - | Slc7a6 and Slc3a2 | -
Y+LAT2 Utilized transport | l-glutamine [cytosol] + sodium [extracellular space] + l-tryptophan [extracellular space] => l-tryptophan [cytosol] + sodium [cytosol] + l-glutamine [extracellular space] | several | - | Slc7a6 and Slc3a2 | -
Y+LAT2 Utilized transport | l-tryptophan [cytosol] + sodium [extracellular space] + l-glutamine [extracellular space] => l-glutamine [cytosol] + sodium [cytosol] + l-tryptophan [extracellular space] | several | - | Slc7a6 and Slc3a2 | -
Y+LAT2 Utilized transport | l-glutamine [cytosol] + sodium [extracellular space] + l-phenylalanine [extracellular space] => l-phenylalanine [cytosol] + sodium [cytosol] + l-glutamine [extracellular space] | several | - | Slc7a6 and Slc3a2 | -
Y+LAT2 Utilized transport | l-phenylalanine [cytosol] + sodium [extracellular space] + l-glutamine [extracellular space] => l-glutamine [cytosol] + sodium [cytosol] + l-phenylalanine [extracellular space] | several | - | Slc7a6 and Slc3a2 | -
Y+LAT2 Utilized transport | l-glutamine [cytosol] + sodium [extracellular space] + l-tyrosine [extracellular space] => l-tyrosine [cytosol] + sodium [cytosol] + l-glutamine [extracellular space] | several | - | Slc7a6 and Slc3a2 | -
Y+LAT2 Utilized transport | l-tyrosine [cytosol] + sodium [extracellular space] + l-glutamine [extracellular space] => l-glutamine [cytosol] + sodium [cytosol] + l-tyrosine [extracellular space] | several | - | Slc7a6 and Slc3a2 | -
Y+LAT2 Utilized transport | l-glutamine [cytosol] + l-leucine [extracellular space] + sodium [extracellular space] => l-leucine [cytosol] + sodium [cytosol] + l-glutamine [extracellular space] | several | - | Slc7a6 and Slc3a2 | -
Y+LAT2 Utilized transport | l-leucine [cytosol] + sodium [extracellular space] + l-glutamine [extracellular space] => l-glutamine [cytosol] + l-leucine [extracellular space] + sodium [cytosol] | several | - | Slc7a6 and Slc3a2 | -
Y+LAT2 Utilized transport | l-glutamine [cytosol] + sodium [extracellular space] + l-proline [extracellular space] => l-proline [cytosol] + sodium [cytosol] + l-glutamine [extracellular space] | several | - | Slc7a6 and Slc3a2 | -
Y+LAT2 Utilized transport | l-proline [cytosol] + sodium [extracellular space] + l-glutamine [extracellular space] => l-glutamine [cytosol] + sodium [cytosol] + l-proline [extracellular space] | several | - | Slc7a6 and Slc3a2 | -
Y+LAT2 Utilized transport | l-glutamine [cytosol] + sodium [extracellular space] + l-valine [extracellular space] => l-valine [cytosol] + sodium [cytosol] + l-glutamine [extracellular space] | several | - | Slc7a6 and Slc3a2 | -
Y+LAT2 Utilized transport | l-valine [cytosol] + sodium [extracellular space] + l-glutamine [extracellular space] => l-glutamine [cytosol] + sodium [cytosol] + l-valine [extracellular space] | several | - | Slc7a6 and Slc3a2 | -
Y+LAT2 Utilized transport | l-glutamine [cytosol] + sodium [extracellular space] + l-homoserine [extracellular space] => l-homoserine [cytosol] + sodium [cytosol] + l-glutamine [extracellular space] | several | - | Slc7a6 and Slc3a2 | -
Y+LAT2 Utilized transport | l-homoserine [cytosol] + sodium [extracellular space] + l-glutamine [extracellular space] => l-glutamine [cytosol] + sodium [cytosol] + l-homoserine [extracellular space] | several | - | Slc7a6 and Slc3a2 | -
Y+LAT2 Utilized transport | l-glutamine [cytosol] + sodium [extracellular space] + l-isoleucine [extracellular space] => l-isoleucine [cytosol] + sodium [cytosol] + l-glutamine [extracellular space] | several | - | Slc7a6 and Slc3a2 | -
Y+LAT2 Utilized transport | l-isoleucine [cytosol] + sodium [extracellular space] + l-glutamine [extracellular space] => l-glutamine [cytosol] + sodium [cytosol] + l-isoleucine [extracellular space] | several | - | Slc7a6 and Slc3a2 | -
Amino Acid-Polyamine-Organocation (APC) TCDB:2.A.3.8.15 | l-glutamine [cytosol] + l-lysinium(1+) [extracellular space] => l-lysinium(1+) [cytosol] + l-glutamine [extracellular space] | several | - | (Slc7a6 or Slc7a9) and Slc3a2 | -
Y+LAT2 Utilized transport | l-lysinium(1+) [cytosol] + sodium [extracellular space] + l-glutamine [extracellular space] => l-glutamine [cytosol] + sodium [cytosol] + l-lysinium(1+) [extracellular space] | several | - | Slc7a6 and Slc3a2 | -
Amino Acid-Polyamine-Organocation (APC) TCDB:2.A.3.8.15 | l-glutamine [cytosol] + ornithine [extracellular space] => ornithine [cytosol] + l-glutamine [extracellular space] | several | - | (Slc7a6 or Slc7a9) and Slc3a2 | -
Y+LAT2 Utilized transport | ornithine [cytosol] + sodium [extracellular space] + l-glutamine [extracellular space] => l-glutamine [cytosol] + ornithine [extracellular space] + sodium [cytosol] | several | - | Slc7a6 and Slc3a2 | -
Amino Acid-Polyamine-Organocation (APC) TCDB:2.A.3.8.15 | l-glutamine [cytosol] + l-histidine [extracellular space] => l-histidine [cytosol] + l-glutamine [extracellular space] | several | - | (Slc7a6 or Slc7a9) and Slc3a2 | -
Y+LAT2 Utilized transport | l-histidine [cytosol] + sodium [extracellular space] + l-glutamine [extracellular space] => l-glutamine [cytosol] + sodium [cytosol] + l-histidine [extracellular space] | several | - | Slc7a6 and Slc3a2 | -
Amino Acid-Polyamine-Organocation (APC) TCDB:2.A.3.8.15 | l-serine [cytosol] + l-histidine [extracellular space] => l-histidine [cytosol] + l-serine [extracellular space] | several | - | (Slc7a6 or Slc7a9) and Slc3a2 | -
Y+LAT2 Utilized transport | l-histidine [cytosol] + glycine [extracellular space] + sodium [extracellular space] => glycine [cytosol] + sodium [cytosol] + l-histidine [extracellular space] | several | - | Slc7a6 and Slc3a2 | -
Y+LAT2 Utilized transport | glycine [cytosol] + sodium [extracellular space] + l-methionine [extracellular space] => l-methionine [cytosol] + glycine [extracellular space] + sodium [cytosol] | several | - | Slc7a6 and Slc3a2 | -
Y+LAT2 Utilized transport | l-serine [cytosol] + glycine [extracellular space] + sodium [extracellular space] => glycine [cytosol] + sodium [cytosol] + l-serine [extracellular space] | several | - | Slc7a6 and Slc3a2 | -
Y+LAT2 Utilized transport | glycine [cytosol] + sodium [extracellular space] + l-tryptophan [extracellular space] => l-tryptophan [cytosol] + glycine [extracellular space] + sodium [cytosol] | several | - | Slc7a6 and Slc3a2 | -
Y+LAT2 Utilized transport | l-methionine [cytosol] + glycine [extracellular space] + sodium [extracellular space] => glycine [cytosol] + sodium [cytosol] + l-methionine [extracellular space] | several | - | Slc7a6 and Slc3a2 | -
Y+LAT2 Utilized transport | glycine [cytosol] + sodium [extracellular space] + l-phenylalanine [extracellular space] => l-phenylalanine [cytosol] + glycine [extracellular space] + sodium [cytosol] | several | - | Slc7a6 and Slc3a2 | -
Y+LAT2 Utilized transport | l-tryptophan [cytosol] + glycine [extracellular space] + sodium [extracellular space] => glycine [cytosol] + sodium [cytosol] + l-tryptophan [extracellular space] | several | - | Slc7a6 and Slc3a2 | -
Y+LAT2 Utilized transport | glycine [cytosol] + sodium [extracellular space] + l-tyrosine [extracellular space] => l-tyrosine [cytosol] + glycine [extracellular space] + sodium [cytosol] | several | - | Slc7a6 and Slc3a2 | -
Y+LAT2 Utilized transport | l-phenylalanine [cytosol] + glycine [extracellular space] + sodium [extracellular space] => glycine [cytosol] + sodium [cytosol] + l-phenylalanine [extracellular space] | several | - | Slc7a6 and Slc3a2 | -
Y+LAT2 Utilized transport | glycine [cytosol] + l-leucine [extracellular space] + sodium [extracellular space] => l-leucine [cytosol] + glycine [extracellular space] + sodium [cytosol] | several | - | Slc7a6 and Slc3a2 | -
Y+LAT2 Utilized transport | l-tyrosine [cytosol] + glycine [extracellular space] + sodium [extracellular space] => glycine [cytosol] + sodium [cytosol] + l-tyrosine [extracellular space] | several | - | Slc7a6 and Slc3a2 | -
Y+LAT2 Utilized transport | glycine [cytosol] + sodium [extracellular space] + l-proline [extracellular space] => l-proline [cytosol] + glycine [extracellular space] + sodium [cytosol] | several | - | Slc7a6 and Slc3a2 | -
Y+LAT2 Utilized transport | l-leucine [cytosol] + glycine [extracellular space] + sodium [extracellular space] => glycine [cytosol] + l-leucine [extracellular space] + sodium [cytosol] | several | - | Slc7a6 and Slc3a2 | -
Y+LAT2 Utilized transport | glycine [cytosol] + sodium [extracellular space] + l-valine [extracellular space] => l-valine [cytosol] + glycine [extracellular space] + sodium [cytosol] | several | - | Slc7a6 and Slc3a2 | -
Y+LAT2 Utilized transport | l-proline [cytosol] + glycine [extracellular space] + sodium [extracellular space] => glycine [cytosol] + sodium [cytosol] + l-proline [extracellular space] | several | - | Slc7a6 and Slc3a2 | -
Y+LAT2 Utilized transport | glycine [cytosol] + sodium [extracellular space] + l-threonine [extracellular space] => l-threonine [cytosol] + glycine [extracellular space] + sodium [cytosol] | several | - | Slc7a6 and Slc3a2 | -
Y+LAT2 Utilized transport | l-valine [cytosol] + glycine [extracellular space] + sodium [extracellular space] => glycine [cytosol] + sodium [cytosol] + l-valine [extracellular space] | several | - | Slc7a6 and Slc3a2 | -
Y+LAT2 Utilized transport | glycine [cytosol] + sodium [extracellular space] + l-homoserine [extracellular space] => l-homoserine [cytosol] + glycine [extracellular space] + sodium [cytosol] | several | - | Slc7a6 and Slc3a2 | -
Y+LAT2 Utilized transport | l-threonine [cytosol] + glycine [extracellular space] + sodium [extracellular space] => glycine [cytosol] + sodium [cytosol] + l-threonine [extracellular space] | several | - | Slc7a6 and Slc3a2 | -
Y+LAT2 Utilized transport | glycine [cytosol] + sodium [extracellular space] + l-isoleucine [extracellular space] => l-isoleucine [cytosol] + glycine [extracellular space] + sodium [cytosol] | several | - | Slc7a6 and Slc3a2 | -
Y+LAT2 Utilized transport | l-homoserine [cytosol] + glycine [extracellular space] + sodium [extracellular space] => glycine [cytosol] + sodium [cytosol] + l-homoserine [extracellular space] | several | - | Slc7a6 and Slc3a2 | -
Amino Acid-Polyamine-Organocation (APC) TCDB:2.A.3.8.15 | glycine [cytosol] + l-lysinium(1+) [extracellular space] => l-lysinium(1+) [cytosol] + glycine [extracellular space] | several | - | Slc7a6 and Slc3a2 | -
Y+LAT2 Utilized transport | l-isoleucine [cytosol] + glycine [extracellular space] + sodium [extracellular space] => glycine [cytosol] + sodium [cytosol] + l-isoleucine [extracellular space] | several | - | Slc7a6 and Slc3a2 | -
Amino Acid-Polyamine-Organocation (APC) TCDB:2.A.3.8.15 | ornithine [extracellular space] + glycine [cytosol] => ornithine [cytosol] + glycine [extracellular space] | several | - | (Slc7a6 or Slc7a9) and Slc3a2 | -
Y+LAT2 Utilized transport | l-lysinium(1+) [cytosol] + glycine [extracellular space] + sodium [extracellular space] => glycine [cytosol] + sodium [cytosol] + l-lysinium(1+) [extracellular space] | several | - | Slc7a6 and Slc3a2 | -
Y+LAT2 Utilized transport | ornithine [cytosol] + l-lysinium(1+) [extracellular space] <=> ornithine [extracellular space] + l-lysinium(1+) [cytosol] | several | - | Slc7a6 and Slc3a2 | -
Y+LAT2 Utilized transport | l-lysinium(1+) [cytosol] + sodium [extracellular space] + l-methionine [extracellular space] => l-methionine [cytosol] + sodium [cytosol] + l-lysinium(1+) [extracellular space] | several | - | Slc7a6 and Slc3a2 | -
Y+LAT1 Utilized transport | l-lysinium(1+) [cytosol] + l-leucine [extracellular space] + sodium [extracellular space] <=> l-leucine [cytosol] + sodium [cytosol] + l-lysinium(1+) [extracellular space] | several | - | Slc7a7 and Slc3a2 | -
transport of L-Isoleucine by LAT1 in association with 4F2hc, across the apical surface of the memebranes and Amino Acid-Polyamine-Organocation (APC) TCDB:2.A.3.8.1 | l-leucine [cytosol] + l-isoleucine [extracellular space] <=> l-isoleucine [cytosol] + l-leucine [extracellular space] | several | - | Slc7a5 and Slc3a2 | -
L-isoleucine transport in via sodium symport | sodium [extracellular space] + l-isoleucine [extracellular space] <=> l-isoleucine [cytosol] + sodium [cytosol] | several | - | Slc6a15 or (Slc6a19 and Cltrn) or (Slc6a19 and Ace2) | -
Amino Acid-Polyamine-Organocation (APC) TCDB:2.A.3.8.1 | l-isoleucine [cytosol] + l-serine [extracellular space] <=> l-serine [cytosol] + l-isoleucine [extracellular space] | several | - | Slc7a5 | -
Amino Acid-Polyamine-Organocation (APC) TCDB:2.A.3.8.1 | l-isoleucine [cytosol] + l-methionine [extracellular space] <=> l-methionine [cytosol] + l-isoleucine [extracellular space] | several | - | Slc7a5 | -
Amino Acid-Polyamine-Organocation (APC) TCDB:2.A.3.8.1 | l-isoleucine [cytosol] + l-tryptophan [extracellular space] <=> l-tryptophan [cytosol] + l-isoleucine [extracellular space] | several | - | Slc7a5 | -
Amino Acid-Polyamine-Organocation (APC) TCDB:2.A.3.8.1 | l-isoleucine [cytosol] + l-tyrosine [extracellular space] <=> l-tyrosine [cytosol] + l-isoleucine [extracellular space] | several | - | Slc7a5 | -
Amino Acid-Polyamine-Organocation (APC) TCDB:2.A.3.8.1 | l-isoleucine [cytosol] + l-proline [extracellular space] <=> l-proline [cytosol] + l-isoleucine [extracellular space] | several | - | Slc7a5 and Slc3a2 | -
Amino Acid-Polyamine-Organocation (APC) TCDB:2.A.3.8.1 | l-isoleucine [cytosol] + l-valine [extracellular space] <=> l-valine [cytosol] + l-isoleucine [extracellular space] | several | - | Slc7a5 and Slc3a2 | -
Amino Acid-Polyamine-Organocation (APC) TCDB:2.A.3.8.1 | l-isoleucine [cytosol] + l-threonine [extracellular space] <=> l-threonine [cytosol] + l-isoleucine [extracellular space] | several | - | Slc7a5 and Slc3a2 | -
Amino Acid-Polyamine-Organocation (APC) TCDB:2.A.3.8.1 | l-isoleucine [cytosol] + l-homoserine [extracellular space] <=> l-homoserine [cytosol] + l-isoleucine [extracellular space] | several | - | Slc7a5 and Slc3a2 | -
Amino Acid-Polyamine-Organocation (APC) TCDB:2.A.3.8.1 | l-homoserine [cytosol] + l-serine [extracellular space] <=> l-serine [cytosol] + l-homoserine [extracellular space] | several | - | Slc7a5 | -
Amino Acid-Polyamine-Organocation (APC) TCDB:2.A.3.8.1 | l-homoserine [cytosol] + l-methionine [extracellular space] <=> l-methionine [cytosol] + l-homoserine [extracellular space] | several | - | Slc7a5 | -
Amino Acid-Polyamine-Organocation (APC) TCDB:2.A.3.8.1 | l-homoserine [cytosol] + l-tryptophan [extracellular space] <=> l-tryptophan [cytosol] + l-homoserine [extracellular space] | several | - | Slc7a5 | -
Amino Acid-Polyamine-Organocation (APC) TCDB:2.A.3.8.1 | l-homoserine [cytosol] + l-phenylalanine [extracellular space] <=> l-phenylalanine [cytosol] + l-homoserine [extracellular space] | several | - | Slc7a5 | -
Amino Acid-Polyamine-Organocation (APC) TCDB:2.A.3.8.1 | l-homoserine [cytosol] + l-tyrosine [extracellular space] <=> l-tyrosine [cytosol] + l-homoserine [extracellular space] | several | - | Slc7a5 | -
Amino Acid-Polyamine-Organocation (APC) TCDB:2.A.3.8.1 | l-homoserine [cytosol] + l-leucine [extracellular space] <=> l-leucine [cytosol] + l-homoserine [extracellular space] | several | - | Slc7a5 and Slc3a2 | -
Amino Acid-Polyamine-Organocation (APC) TCDB:2.A.3.8.1 | l-homoserine [cytosol] + l-proline [extracellular space] <=> l-proline [cytosol] + l-homoserine [extracellular space] | several | - | Slc7a5 and Slc3a2 | -
Amino Acid-Polyamine-Organocation (APC) TCDB:2.A.3.8.1 | l-homoserine [cytosol] + l-valine [extracellular space] <=> l-valine [cytosol] + l-homoserine [extracellular space] | several | - | Slc7a5 and Slc3a2 | -
Amino Acid-Polyamine-Organocation (APC) TCDB:2.A.3.8.1 | l-homoserine [cytosol] + l-threonine [extracellular space] <=> l-threonine [cytosol] + l-homoserine [extracellular space] | several | - | Slc7a5 and Slc3a2 | -
Y+LAT2 Utilized transport | l-serine [cytosol] + sodium [extracellular space] + l-homoserine [extracellular space] => l-homoserine [cytosol] + sodium [cytosol] + l-serine [extracellular space] | several | - | Slc7a6 and Slc3a2 | -
Y+LAT2 Utilized transport | l-homoserine [cytosol] + sodium [extracellular space] + l-serine [extracellular space] => l-serine [cytosol] + sodium [cytosol] + l-homoserine [extracellular space] | several | - | Slc7a6 and Slc3a2 | -
Y+LAT2 Utilized transport | l-methionine [cytosol] + sodium [extracellular space] + l-homoserine [extracellular space] => l-homoserine [cytosol] + sodium [cytosol] + l-methionine [extracellular space] | several | - | Slc7a6 and Slc3a2 | -
Y+LAT2 Utilized transport | l-homoserine [cytosol] + sodium [extracellular space] + l-methionine [extracellular space] => l-methionine [cytosol] + sodium [cytosol] + l-homoserine [extracellular space] | several | - | Slc7a6 and Slc3a2 | -
Y+LAT2 Utilized transport | l-tryptophan [cytosol] + sodium [extracellular space] + l-homoserine [extracellular space] => l-homoserine [cytosol] + sodium [cytosol] + l-tryptophan [extracellular space] | several | - | Slc7a6 and Slc3a2 | -
Y+LAT2 Utilized transport | l-homoserine [cytosol] + sodium [extracellular space] + l-tryptophan [extracellular space] => l-tryptophan [cytosol] + sodium [cytosol] + l-homoserine [extracellular space] | several | - | Slc7a6 and Slc3a2 | -
Y+LAT2 Utilized transport | l-phenylalanine [cytosol] + sodium [extracellular space] + l-homoserine [extracellular space] => l-homoserine [cytosol] + sodium [cytosol] + l-phenylalanine [extracellular space] | several | - | Slc7a6 and Slc3a2 | -
Y+LAT2 Utilized transport | l-homoserine [cytosol] + sodium [extracellular space] + l-phenylalanine [extracellular space] => l-phenylalanine [cytosol] + sodium [cytosol] + l-homoserine [extracellular space] | several | - | Slc7a6 and Slc3a2 | -
Y+LAT2 Utilized transport | l-tyrosine [cytosol] + sodium [extracellular space] + l-homoserine [extracellular space] => l-homoserine [cytosol] + sodium [cytosol] + l-tyrosine [extracellular space] | several | - | Slc7a6 and Slc3a2 | -
Y+LAT2 Utilized transport | l-homoserine [cytosol] + sodium [extracellular space] + l-tyrosine [extracellular space] => l-tyrosine [cytosol] + sodium [cytosol] + l-homoserine [extracellular space] | several | - | Slc7a6 and Slc3a2 | -
Y+LAT2 Utilized transport | l-leucine [cytosol] + sodium [extracellular space] + l-homoserine [extracellular space] => l-homoserine [cytosol] + l-leucine [extracellular space] + sodium [cytosol] | several | - | Slc7a6 and Slc3a2 | -
Y+LAT2 Utilized transport | l-homoserine [cytosol] + l-leucine [extracellular space] + sodium [extracellular space] => l-leucine [cytosol] + sodium [cytosol] + l-homoserine [extracellular space] | several | - | Slc7a6 and Slc3a2 | -
Y+LAT2 Utilized transport | l-proline [cytosol] + sodium [extracellular space] + l-homoserine [extracellular space] => l-homoserine [cytosol] + sodium [cytosol] + l-proline [extracellular space] | several | - | Slc7a6 and Slc3a2 | -
Y+LAT2 Utilized transport | l-homoserine [cytosol] + sodium [extracellular space] + l-proline [extracellular space] => l-proline [cytosol] + sodium [cytosol] + l-homoserine [extracellular space] | several | - | Slc7a6 and Slc3a2 | -
Y+LAT2 Utilized transport | l-valine [cytosol] + sodium [extracellular space] + l-homoserine [extracellular space] => l-homoserine [cytosol] + sodium [cytosol] + l-valine [extracellular space] | several | - | Slc7a6 and Slc3a2 | -
Y+LAT2 Utilized transport | l-homoserine [cytosol] + sodium [extracellular space] + l-valine [extracellular space] => l-valine [cytosol] + sodium [cytosol] + l-homoserine [extracellular space] | several | - | Slc7a6 and Slc3a2 | -
Y+LAT2 Utilized transport | l-threonine [cytosol] + sodium [extracellular space] + l-homoserine [extracellular space] => l-homoserine [cytosol] + sodium [cytosol] + l-threonine [extracellular space] | several | - | Slc7a6 and Slc3a2 | -
Y+LAT2 Utilized transport | l-homoserine [cytosol] + sodium [extracellular space] + l-threonine [extracellular space] => l-threonine [cytosol] + sodium [cytosol] + l-homoserine [extracellular space] | several | - | Slc7a6 and Slc3a2 | -

Subsystem: TRANSPORT, EXTRACELLULAR